One subsystem of Gut microbiome atlas model msp_0279, a genome-scale metabolic model of Cloacibacillus porcorum (metagenomic species pangenome msp_0279): 5 reactions.
The model file names no subsystems; reactions are grouped by the subsystem or pathway that their identifiers have in BiGG, VMH, KEGG or MetaCyc, so a group may be only a fragment of its pathway.

1. D-Glucuronolactone:NAD+ oxidoreductase, EC 1.2.1.3
   2 H2O + NAD + Glucurone → NADH + 3 H+ + D-Glucarate  (cytosol)

2. D-galactarate hydro-lyase, EC 4.2.1.42
   D-Mucic acid → H2O + 5-Dehydro-4-deoxy-D-glucarate  (cytosol)

3. 5-Dehydro-4-deoxy-D-glucarate tartronate-semialdehyde-lyase, EC 4.1.2.20
   5-Dehydro-4-deoxy-D-glucarate ⇌ Pyruvate + Tartronate semialdehyde  (cytosol)

4. rxn02346, EC 4.1.2.20
   Pyruvate + Tartronate semialdehyde ⇌ 2-Dehydro-3-deoxy-D-glucarate  (cytosol)

5. L-ascorbate 6-phosphate lactonase, EC 3.1.1.-
   H2O + L-Ascorbate 6-phosphate → 3-keto-L-gulonate-6-phosphate  (cytosol)

Subsystem: Ascorbate and aldarate metabolism